AGORA2 Pseudomonas putida H8234: Pentose phosphate pathway
Organism: Pseudomonas putida H8234
21 reactions and 22 genes.
Reactions are grouped by the subsystem they have in other AGORA2 strains.

- ATP + 2-deoxy-D-ribose -> 2-deoxy-D-ribose 5-phosphate(2-) + ADP + proton in the cytoplasm. Deoxyribokinase (EC 2.7.1.15), encoded by L483_RS20825. Rhea 30874; KEGG R02750; MetaNetX MNXR97781.
- Sedoheptulose 1,7-bisphosphate <-> Dihydroxyacetone phosphate + D-Erythrose 4-phosphate in the cytoplasm. Sedoheptulose 1,7-bisphosphate D-glyceraldehyde-3-phosphate-lyase (EC 4.1.2.13), encoded by L483_RS29395. MetaNetX MNXR2186.
- Glyceraldehyde 3-phosphate + Sedoheptulose 7-phosphate <-> D-Erythrose 4-phosphate + D-Fructose 6-phosphate in the cytoplasm. Transaldolase (EC 2.2.1.2), encoded by 1331671.3.1586_41.peg. KEGG R01827; MetaNetX MNXR104715.
- D-Erythrose 4-phosphate + D-xylulose 5-phosphate(2-) <-> D-Fructose 6-phosphate + Glyceraldehyde 3-phosphate in the cytoplasm. Transketolase (EC 2.2.1.1), encoded by 1331671.3.5820_42.peg. KEGG R01830; MetaNetX MNXR104869.
- alpha-D-Ribose 5-phosphate + D-xylulose 5-phosphate(2-) <-> Glyceraldehyde 3-phosphate + Sedoheptulose 7-phosphate in the cytoplasm. Transketolase (EC 2.2.1.1), encoded by 1331671.3.5820_42.peg. MetaNetX MNXR104868.
- beta-D-glucose 6-phosphate + Nicotinamide adenine dinucleotide phosphate <-> 6-phospho-D-glucono-1,5-lactone + proton + Nicotinamide adenine dinucleotide phosphate - reduced in the cytoplasm. beta-D-Glucose-6-phosphateNADP+ 1-oxoreductase (EC 1.1.1.49), encoded by 1331671.3.4365_46.peg or 1331671.3.6209_46.peg or 1331671.3.973_46.peg. MetaNetX MNXR2456.
- D-Glucose 6-phosphate + Nicotinamide adenine dinucleotide phosphate <-> 6-phospho-D-glucono-1,5-lactone + proton + Nicotinamide adenine dinucleotide phosphate - reduced in the cytoplasm. Glucose 6-Phosphate Dehydrogenase (EC 1.1.1.363, 1.1.1.49), encoded by 1331671.3.4365_46.peg or 1331671.3.6209_46.peg or 1331671.3.973_46.peg. Rhea 15844; KEGG R00835; MetaNetX MNXR99907.
- 6-phospho-D-glucono-1,5-lactone + Water -> 6-Phospho-D-gluconate + proton in the cytoplasm. 6-Phosphogluconolactonase (EC 3.1.1.31), encoded by 1331671.3.974_31.peg. Rhea 12559; KEGG R02035; MetaNetX MNXR102539.
- 6-Phospho-D-gluconate -> 2-Dehydro-3-deoxy-D-gluconate 6-phosphate + Water in the cytoplasm. 6-phosphogluconate dehydratase (EC 4.2.1.12), encoded by 1331671.3.961_2.peg. MetaNetX MNXR1874.
- 2-Dehydro-3-deoxy-D-gluconate 6-phosphate -> Glyceraldehyde 3-phosphate + Pyruvate in the cytoplasm. 2-dehydro-3-deoxy-phosphogluconate aldolase (EC 4.1.2.14), no gene assigned.
- 6-Phospho-D-gluconate + Nicotinamide adenine dinucleotide phosphate -> Carbon dioxide + Nicotinamide adenine dinucleotide phosphate - reduced + D-ribulose 5-phosphate(2-) in the cytoplasm. Phosphogluconate Dehydrogenase (EC 1.1.1.351, 1.1.1.44), encoded by 1331671.3.4366_18.peg. Rhea 10119; KEGG R01528; MetaNetX MNXR100389.
- D-ribulose 5-phosphate(2-) <-> D-xylulose 5-phosphate(2-) in the cytoplasm. Ribulose 5-Phosphate 3-Epimerase (EC 5.1.3.1), encoded by L483_RS02090. KEGG R01529; MetaNetX MNXR104083.
- alpha-D-Ribose 5-phosphate <-> D-ribulose 5-phosphate(2-) in the cytoplasm. Ribose-5-Phosphate Isomerase (EC 5.3.1.6), encoded by 1331671.3.6005_39.peg. MetaNetX MNXR104084.
- D-glucose [periplasm] + Water [periplasm] + Ubiquinone-8 [cytoplasm] -> D-gluconate [periplasm] + proton [periplasm] + Ubiquinol-8 [cytoplasm]. Glucose dehydrogenase (ubiquinone-8 as acceptor), periplasmatic, no gene assigned.
- beta D-glucose + Menaquinone 8 <-> Gluconolactone + Menaquinol 8 in the cytoplasm. beta-D-Glucose:quinone 1-oxoreductase (menaquinone), encoded by 1331671.3.5077_17.peg.
- Gluconolactone + Water <-> D-gluconate + proton in the cytoplasm. D-Glucono-1,5-lactone lactonohydrolase (EC 3.1.1.17), encoded by L483_RS21365 or L483_RS25055. MetaNetX MNXR5689.
- Flavin adenine dinucleotide oxidized + D-gluconate -> 2-Dehydro-D-gluconate + Flavin adenine dinucleotide reduced in the cytoplasm. gluconate 2-dehydrogenase (acceptor) (EC 1.1.99.3), encoded by L483_RS13620 or L483_RS11300 or L483_RS13615 or L483_RS11295 or L483_RS13625. MetaNetX MNXR82947.
- ATP + D-gluconate -> 6-Phospho-D-gluconate + ADP + proton in the cytoplasm. gluconokinase (EC 2.7.1.12), encoded by L483_RS13360. Rhea 19436; KEGG R01737; MetaNetX MNXR100390.
- beta D-glucose + Ubiquinone-8 -> Gluconolactone + Ubiquinol-8 in the cytoplasm. beta-D-Glucose:quinone 1-oxoreductase (ubiquinone), irreversible, encoded by 1331671.3.5077_17.peg.
- ATP + D-ribose -> ADP + proton + alpha-D-Ribose 5-phosphate in the cytoplasm. Ribokinase (EC 2.7.1.15), encoded by L483_RS20825. MetaNetX MNXR103431.
- ATP + alpha-D-Ribose 5-phosphate <-> AMP + proton + 5-Phospho-alpha-D-ribose 1-diphosphate in the cytoplasm. Phosphoribosylpyrophosphate Synthetase (EC 2.7.6.1), encoded by L483_RS03630. MetaNetX MNXR103215.

Genes: L483_RS13620, L483_RS11300, L483_RS13615, L483_RS11295, L483_RS13625, L483_RS20825, 1331671.3.961_2.peg, L483_RS29395, L483_RS21365, L483_RS25055, 1331671.3.4365_46.peg, 1331671.3.6209_46.peg, 1331671.3.973_46.peg, 1331671.3.4366_18.peg, L483_RS13360, 1331671.3.5077_17.peg, 1331671.3.974_31.peg, L483_RS03630, L483_RS02090, 1331671.3.6005_39.peg, 1331671.3.1586_41.peg, 1331671.3.5820_42.peg